One subsystem of AGORA2 Bacillus cereus VDM006, a genome-scale metabolic model of Bacillus cereus VDM006, version 2.01: 5 reactions and 11 genes.

1. Propanoate:CoA ligase (AMP-forming) irreversible
   ATP + H+ + Propionate => Propinol adenylate + Diphosphate  (cytosol)
   Genes: KOW_RS23360

2. Propinol Adenylate:Coa Ligase (AMP-Forming) Ec:6.2.1.17 Ec:6.2.1.1
   Propinol adenylate + CoA <=> AMP + H+ + Propanoyl-CoA  (cytosol)
   Genes: KOW_RS23360
   MetaNetX MNXR5630

3. ATP:(R)-Glycerate 3-Phosphotransferase Ec:2.7.1.31
   ATP + D-glycerate => 3-Phospho-D-glycerate + ADP + H+  (cytosol)
   Genes: KOW_RS06475 or KOW_RS10690 or KOW_RS00325 or KOW_RS25170 or KOW_RS02760 or KOW_RS04585 or WP_033671940.1 or KOW_RS03915 or KOW_RS11840
   MetaNetX MNXR2756

4. Isocitrate:NADP+ Oxidoreductase (Decarboxylating) Ec:1.1.1.42
   Isocitrate + NADP+ <=> oxalatosuccinate(3-) + H+ + NADPH  (cytosol)
   Genes: KOW_RS23000
   KEGG R01899; MetaNetX MNXR105340

5. Oxalosuccinate:NADP+ Oxidoreductase (Decarboxylating) Ec:1.1.1.42
   oxalatosuccinate(3-) + H+ => 2-Oxoglutarate + CO2  (cytosol)
   Genes: KOW_RS23000
   KEGG R00268; MetaNetX MNXR105305

Subsystem: Unassigned